One subsystem of Path2Models BMID000000142578, a genome-scale metabolic model of Desulfovibrio vulgaris (strain RCH1): 1 reaction and 1 gene.
The model assigns no subsystems; reactions are grouped by the KEGG pathway of their KEGG reaction, so a group may be only a fragment of its pathway. Arrows are two-way because the pipeline did not curate directions.

1. R05976_c, EC 2.4.99.18
   Dolichyl diphosphate + MNXM9288 ⇌ Protein asparagine + MNXM9308  (intracellular)
   Genes: Deval_1154

Subsystem: N-Glycan biosynthesis